Cupriavidus_1 (cgj-tang/MAMBO_MCMC_run): genome-scale metabolic model of an organism or community that the file does not name
File Cupriavidus_1.xml in the GitHub repository cgj-tang/MAMBO_MCMC_run.

The model has 1403 reactions, 1179 metabolites and 1380 genes. Metabolites by compartment: cytosol_0 1066, extracellular_0 113.
The model file names no subsystems; reactions are grouped by the subsystem or pathway that their identifiers have in BiGG, VMH, KEGG or MetaCyc, so a group may be only a fragment of its pathway.

Subsystems (reactions, genes):
- Reactions with no subsystem: 445, 389
- Transport: 141, 254
- Exchange and demand reactions: 115, 0
- Purine metabolism: 54, 69
- Fatty acid biosynthesis: 40, 77
- Pyrimidine metabolism: 38, 47
- Porphyrin and chlorophyll metabolism: 32, 27
- Glycine, serine and threonine metabolism: 27, 49
- Valine, leucine and isoleucine degradation: 23, 74
- Arginine and proline metabolism: 22, 23
- Lipopolysaccharide biosynthesis: 18, 16
- Phenylalanine, tyrosine and tryptophan biosynthesis: 18, 19
- Glycolysis / Gluconeogenesis: 18, 44
- Fatty acid elongation: 18, 57
- Histidine metabolism: 17, 22
- Glyoxylate and dicarboxylate metabolism: 17, 36
- Alanine, aspartate and glutamate metabolism: 14, 38
- Cysteine and methionine metabolism: 14, 14
- Folate biosynthesis: 14, 12
- Pentose phosphate pathway: 14, 23
- Citrate cycle (TCA cycle): 12, 21
- Terpenoid backbone biosynthesis: 12, 7
- Propanoate metabolism: 11, 17
- Pyruvate metabolism: 11, 14
- Pantothenate and CoA biosynthesis: 11, 12
- Lysine biosynthesis: 10, 10
- Phenylalanine metabolism: 10, 16
- Valine, leucine and isoleucine biosynthesis: 10, 17
- Nicotinate and nicotinamide metabolism: 10, 20
- Ubiquinone and other terpenoid-quinone biosynthesis: 10, 14
- Vitamin B6 metabolism: 10, 11
- Benzoate degradation: 9, 15
- Amino sugar and nucleotide sugar metabolism: 8, 10
- Riboflavin metabolism: 7, 6
- Streptomycin biosynthesis: 6, 10
- Starch and sucrose metabolism: 6, 4
- Thiamine metabolism: 6, 5
- Ascorbate and aldarate metabolism: 6, 5
- Glycerophospholipid metabolism: 6, 6
- Nitrogen metabolism: 6, 9
- Peptidoglycan biosynthesis: 6, 6
- Fatty Acid Degradation: 5, 59
- Pentose and glucuronate interconversions: 5, 8
- One carbon pool by folate: 5, 3
- Glutathione metabolism: 5, 12
- Naphthalene degradation: 4, 2
- Carbon fixation in photosynthetic organisms: 4, 12
- Butanoate metabolism: 4, 42
- beta-Alanine metabolism: 4, 6
- Tryptophan metabolism: 4, 5
- Tyrosine metabolism: 4, 4
- Biotin metabolism: 4, 6
- Taurine and hypotaurine metabolism: 3, 11
- Lysine degradation: 3, 26
- Carotenoid biosynthesis: 3, 3
- Synthesis and degradation of ketone bodies: 3, 12
- Fructose and mannose metabolism: 3, 7
- D-Glutamine and D-glutamate metabolism: 3, 3
- D-Alanine metabolism: 3, 3
- Glycerolipid metabolism: 3, 16
- Sulfur metabolism: 3, 5
- catechol degradation to beta-ketoadipate: 2, 8
- Methane metabolism: 2, 8
- superpathway of chorismate metabolism: 2, 2
- Inositol phosphate metabolism: 2, 1
- long-chain fatty acid activation: 2, 37
- Butirosin and neomycin biosynthesis: 2, 1
- aerobic respiration I (cytochrome c): 2, 13
- glycerol-3-phosphate to cytochrome bo oxidase electron transfer: 2, 1
- Lipid A-core biosynthesis (E. coli K-12): 2, 2
- Lipoic acid metabolism: 1, 1
- Polycyclic aromatic hydrocarbon degradation: 1, 1
- arsenic detoxification (mammals): 1, 1
- pentose phosphate pathway (oxidative branch) I: 1, 3
- superoxide radicals degradation: 1, 1
- trehalose biosynthesis I: 1, 1
- Aminobenzoate degradation: 1, 3
- Selenocompound metabolism: 1, 1
- Dioxin degradation: 1, 1
- Biosynthesis of siderophore group nonribosomal peptides: 1, 5
- L-valine degradation I: 1, 1
- superpathway of (Kdo)2-lipid A biosynthesis: 1, 1
- pyruvate fermentation to hexanol (engineered): 1, 3
- superpathway of phospholipid biosynthesis I (bacteria): 1, 2
- ATP biosynthesis: 1, 9
- superpathway of methylglyoxal degradation: 1, 2
- Cyanoamino acid metabolism: 1, 5
- superpathway of purine nucleotides de novo biosynthesis II: 1, 1
- Phosphonate and phosphinate metabolism: 1, 1
- L-lysine biosynthesis I: 1, 3
- superpathway of histidine, purine, and pyrimidine biosynthesis: 1, 1
- Galactose metabolism: 1, 4
- choline-O-sulfate degradation: 1, 2
- Carbon fixation pathways in prokaryotes: 1, 6
- (aminomethyl)phosphonate degradation: 1, 1
- acetoin degradation: 1, 3
- aminopropanol phosphate biosynthesis II: 1, 0
- Tropane, piperidine and pyridine alkaloid biosynthesis: 1, 0

Biomass reaction GramNegativeBiomass auto biomass: 35.5403 H2O + 40.1102 ATP + 0.00309647 NAD + 0.00309647 NADP + 0.00309647 CoA + 0.00309647 FAD + 0.00309647 Pyridoxal phosphate + 0.00309647 S-Adenosyl-L-methionine + 0.219088 L-Glutamate + 0.00309647 Heme + 0.00309647 Mn2+ + 0.50987 Glycine + 0.00309647 Zn2+ + 0.427934 L-Alanine + 0.135407 GTP + 0.285438 L-Lysine + 0.200831 L-Aspartate + 0.00309647 GSH + 0.00309647 Sulfate + 0.246697 L-Arginine + 0.0841036 CTP + 0.219088 L-Glutamine + 0.179456 L-Serine + 0.00309647 TPP + 0.00309647 Cu2+ + 0.127801 L-Methionine + 0.0908319 UTP + 0.00309647 Ca2+ + 0.0472019 L-Tryptophan + 0.154519 L-Phenylalanine + 0.120677 L-Tyrosine + 0.0761465 L-Cysteine + 0.00309647 Tetrahydrofolate + 0.00309647 Cl- + 0.375389 L-Leucine + 0.0107841 dATP + 0.00309647 Putrescine + 0.0792636 L-Histidine + 0.184355 L-Proline + 0.200831 L-Asparagine + 0.00309647 Co2+ + 0.352233 L-Valine + 0.211073 L-Threonine + 0.00309647 Calomide + 0.00309647 10-Formyltetrahydrofolate + 0.00309647 K+ + 0.00309647 Riboflavin + 0.0212518 dGTP + 0.00309647 Mg + 0.00309647 Spermidine + 0.241799 L-Isoleucine + 0.00309647 5-Methyltetrahydrofolate + 0.0212518 dCTP + 0.0107841 TTP + 0.00309647 Siroheme + 0.0250106 Bactoprenyl diphosphate + 0.00309647 Fe2+ + 0.00309647 fe3 + 0.00309647 ACP + 0.00309647 2-Demethylmenaquinone 8 + 0.0250106 core oligosaccharide lipid A + 0.00309647 Menaquinone 8 + 0.010648 phosphatidylethanolamine dioctadecanoyl + 0.010648 Phosphatidylglycerol dioctadecanoyl + 0.00309647 Ubiquinone-8 + 0.0250106 Peptidoglycan polymer (n subunits) + 0.010648 Diisoheptadecanoylphosphatidylethanolamine + 0.010648 Dianteisoheptadecanoylphosphatidylethanolamine + 0.010648 Diisoheptadecanoylphosphatidylglycerol + 0.010648 Dianteisoheptadecanoylphosphatidylglycerol + 0.010648 Stearoylcardiolipin (B. subtilis) + 0.010648 Isoheptadecanoylcardiolipin (B. subtilis) + 0.010648 Anteisoheptadecanoylcardiolipin (B. subtilis) + Protein biosynthesis + DNA replication + RNA transcription => 40 ADP + 39.9969 Phosphate + 0.48459 PPi + 40 H+ + 0.00309647 Dimethylbenzimidazole + 0.00309647 Cobinamide + Biomass + 0.00309647 apo-ACP + 0.0250106 Peptidoglycan polymer (n-1 subunits)